# Cardiolipin Biosynthesis CL(18:4(6Z,9Z,12Z,15Z)/16:1(9Z)/22:5(7Z,10Z,13Z,16Z,19Z)/18:2(9Z,12Z)) (SMP0297505)

Organism: Mus musculus
Category: Metabolite Pathway / Metabolic

## Summary
Cardiolipin (CL) is an important component of the inner mitochondrial membrane where it constitutes about 20% of the total lipid composition. It is essential for the optimal function of numerous enzymes that are involved in mitochondrial energy metabolism (Wikipedia). Cardiolipin biosynthesis occurs mainly in the mitochondria, but there also exists an alternative synthesis route for CDP-diacylglycerol that takes place in the endoplasmic reticulum. This second route may supplement this pathway. All membrane-localized enzymes are coloured dark green in the image. First, dihydroxyacetone phosphate (or glycerone phosphate) from glycolysis is used by the cytosolic enzyme glycerol-3-phosphate dehydrogenase [NAD(+)] to synthesize sn-glycerol 3-phosphate. Second, the mitochondrial outer membrane enzyme glycerol-3-phosphate acyltransferase esterifies an acyl-group to the sn-1 position of sn-glycerol 3-phosphate to form 1-acyl-sn-glycerol 3-phosphate (lysophosphatidic acid or LPA). Third, the enzyme 1-acyl-sn-glycerol-3-phosphate acyltransferase converts LPA into phosphatidic acid (PA or 1,2-diacyl-sn-glycerol 3-phosphate) by esterifying an acyl-group to the sn-2 position of the glycerol backbone. PA is then transferred to the inner mitochondrial membrane to continue cardiolipin synthesis. Fourth, magnesium-dependent phosphatidate cytidylyltransferase catalyzes the conversion of PA into CDP-diacylglycerol. Fifth, CDP-diacylglycerol--glycerol-3-phosphate 3-phosphatidyltransferase synthesizes phosphatidylglycerophosphate (PGP). Sixth, phosphatidylglycerophosphatase and protein-tyrosine phosphatase dephosphorylates PGP to form phosphatidylglycerol (PG). Last, cardiolipin synthase catalyzes the synthesis of cardiolipin by transferring a phosphatidyl group from a second CDP-diacylglycerol to PG. It requires a divalent metal cation cofactor.

## Reactions among these elements
1. Dihydroxyacetone phosphate + NADH => Glycerol 3-phosphate + NAD; catalysed by Glycerol-3-phosphate dehydrogenase [NAD(+)], cytoplasmic (Gpd1)
2. Stearidonoyl-CoA + Glycerol 3-phosphate => Coenzyme A + LysoPA(18:4(6Z,9Z,12Z,15Z)/0:0); catalysed by Glycerol-3-phosphate acyltransferase (Gpam)

## Proteins
Glycerol-3-phosphate dehydrogenase [NAD(+)], cytoplasmic (Gpd1, P13707); Glycerol-3-phosphate dehydrogenase [NAD(+)], cytoplasmic (Gpd1, Q5DTS5); 1-Acyl-sn-glycerol-3-phosphate acyltransferase epsilon (Agpat5, Q9D1E8); 1-acyl-sn-glycerol-3-phosphate acyltransferase epsilon (Agpat5, Q8CGN6); Phosphatidate cytidylyltransferase 2 (Cds2, Q99L43); Phosphatidate cytidylyltransferase 2 (Cds2, Q6NSU1); CDP-diacylglycerol--glycerol-3-phosphate 3-phosphatidyltransferase, mitochondrial (Pgs1, Q8BHF7); CDP-diacylglycerol--glycerol-3-phosphate 3-phosphatidyltransferase, mitochondrial (Pgs1, Q8R4R7); Phosphatidylglycerophosphatase and protein-tyrosine phosphatase 1 (Ptpmt1, Q66GT5); Phosphatidylglycerophosphatase and protein-tyrosine phosphatase 1 (Ptpmt1, Q9D622); Glycerol-3-phosphate acyltransferase; Cardiolipin synthase

## Genes in the diagram
Gpam, Crls1

## Metabolites
CDP-DG(22:5(7Z,10Z,13Z,16Z,19Z)/18:2(9Z,12Z)); Coenzyme A; Cytidine monophosphate; Cytidine triphosphate; Dihydroxyacetone phosphate; Glycerol 3-phosphate; Hydrogen Ion; LysoPA(18:4(6Z,9Z,12Z,15Z)/0:0); NAD; NADH; PA(18:4(6Z,9Z,12Z,15Z)/16:1(9Z)); Palmitoleyl-CoA; PG(16:0/16:0); Phosphate; Pyrophosphate; Stearidonoyl-CoA; Water

## References
PMID 3027100, PMID 3755721, PMID 3015943, PMID 1721057, PMID 16682971, PMID 16141072